# Vitamin B6 metabolism - Escherichia coli O9 HS (commensal)
KEGG pathway ecx00750
Organism: Escherichia coli O9 HS (commensal) (Prokaryotes > Bacteria > Enterobacteria > Escherichia)
Genes are placed on KEGG's reference pathway by orthology. The organism may not use every step.
Class: Metabolism > Metabolism of cofactors and vitamins

Pyridoxal phosphate biosynthesis, erythrose-4P => pyridoxal-P (module M00124, complete in this genome)
1) D-Erythrose 4-phosphate <=> 4-Phospho-D-erythronate. D-Erythrose 4-phosphate + NAD+ + H2O <=> 4-Phospho-D-erythronate + NADH + H+ (R01825, EC 1.2.1.72). Catalysed by D-erythrose 4-phosphate dehydrogenase: epd (EcHS_A3085).
2) 4-Phospho-D-erythronate <=> 2-Oxo-3-hydroxy-4-phosphobutanoate. 4-Phospho-D-erythronate + NAD+ <=> 2-Oxo-3-hydroxy-4-phosphobutanoate + NADH + H+ (R04210, EC 1.1.1.290). Catalysed by erythronate-4-phosphate dehydrogenase: pdxB (EcHS_A2471).
3) 2-Oxo-3-hydroxy-4-phosphobutanoate <=> O-Phospho-4-hydroxy-L-threonine. O-Phospho-4-hydroxy-L-threonine + 2-Oxoglutarate <=> 2-Oxo-3-hydroxy-4-phosphobutanoate + L-Glutamate (R05085, EC 2.6.1.52). Catalysed by phosphoserine aminotransferase: serC (EcHS_A1013).
4) O-Phospho-4-hydroxy-L-threonine => 2-Amino-3-oxo-4-phosphonooxybutyrate. O-Phospho-4-hydroxy-L-threonine + NAD+ <=> 2-Amino-3-oxo-4-phosphonooxybutyrate + NADH + H+ (R05681, EC 1.1.1.262). Catalysed by 4-hydroxythreonine-4-phosphate dehydrogenase: pdxA (EcHS_A0058).
5) 2-Amino-3-oxo-4-phosphonooxybutyrate => 3-Amino-2-oxopropyl phosphate. 2-Amino-3-oxo-4-phosphonooxybutyrate <=> 3-Amino-2-oxopropyl phosphate + CO2 (R07406, EC 1.1.1.262). Catalysed by 4-hydroxythreonine-4-phosphate dehydrogenase: pdxA.
6) 3-Amino-2-oxopropyl phosphate => Pyridoxine phosphate. 3-Amino-2-oxopropyl phosphate + 1-Deoxy-D-xylulose 5-phosphate <=> Pyridoxine phosphate + Orthophosphate + 2 H2O (R05838, EC 2.6.99.2). Catalysed by pyridoxine 5-phosphate synthase: pdxJ (EcHS_A2719).
7) Pyridoxine phosphate => Pyridoxal phosphate. Pyridoxine phosphate + Oxygen <=> Hydrogen peroxide + Pyridoxal phosphate (R00278, EC 1.4.3.5). Catalysed by pyridoxamine 5'-phosphate oxidase: pdxH (EcHS_A1714).

Further reactions
- O-Phospho-4-hydroxy-L-threonine => 4-Hydroxy-L-threonine. O-Phospho-4-hydroxy-L-threonine + H2O <=> 4-Hydroxy-L-threonine + Orthophosphate (R05086, EC 4.2.3.1). Catalysed by threonine synthase: thrC (EcHS_A0005).
- Pyridoxine <=> Pyridoxal. Pyridoxine + NADP+ <=> Pyridoxal + NADPH + H+ (R01708, EC 1.1.1.65). Catalysed by pyridoxine 4-dehydrogenase: EcHS_A1489.
- Pyridoxal => Pyridoxal phosphate. ATP + Pyridoxal <=> ADP + Pyridoxal phosphate (R00174, EC 2.7.1.35). Catalysed by pyridoxine kinase: pdxY (EcHS_A1712), pdxK (EcHS_A2553).
- Pyridoxine <=> Pyridoxal. Pyridoxine + Oxygen <=> Pyridoxal + Hydrogen peroxide (R01711, EC 1.4.3.5). Catalysed by pyridoxamine 5'-phosphate oxidase: pdxH.
- Pyridoxine => Pyridoxine phosphate. ATP + Pyridoxine <=> ADP + Pyridoxine phosphate (R01909, EC 2.7.1.35). Catalysed by pyridoxine kinase: pdxY, pdxK.
- Pyridoxamine phosphate => Pyridoxal phosphate. Pyridoxamine phosphate + H2O + Oxygen <=> Pyridoxal phosphate + Ammonia + Hydrogen peroxide (R00277, EC 1.4.3.5). Catalysed by pyridoxamine 5'-phosphate oxidase: pdxH.
- Pyridoxamine <=> Pyridoxal. Pyridoxamine + H2O + Oxygen <=> Pyridoxal + Ammonia + Hydrogen peroxide (R01710, EC 1.4.3.5). Catalysed by pyridoxamine 5'-phosphate oxidase: pdxH.
- Pyridoxamine => Pyridoxamine phosphate. ATP + Pyridoxamine <=> ADP + Pyridoxamine phosphate (R02493, EC 2.7.1.35). Catalysed by pyridoxine kinase: pdxY, pdxK.

Modules complete in this genome
- Pyridoxal phosphate biosynthesis, erythrose-4P => pyridoxal-P (M00124)
